biotin biosynthesis I in [Clostridium] symbiosum
Subsystem of 1512.0 (lanl/friendlyNets), a genome-scale metabolic model of [Clostridium] symbiosum. It holds 6 reactions and 4 genes.
The model file names no subsystems; reactions are grouped by the subsystem or pathway that their identifiers have in BiGG, VMH, KEGG or MetaCyc, so a group may be only a fragment of its pathway.

1. 3-oxo-glutaryl-[acp] methyl ester synthase
   Malonyl-acp-methyl-ester + Malonyl-acyl-carrierprotein- <-> CO2 + ACP + 3-Ketoglutaryl-ACP-methyl-ester  (cytosol)
   Genes: BDF26627.1

2. 3-oxo-glutaryl-[acp] methyl ester reductase, EC 1.1.1.100
   3-Ketoglutaryl-ACP-methyl-ester + NADPH + H+ <-> 3-Hydroxyglutaryl-ACP-methyl-ester + NADP  (cytosol)
   Genes: BDF26628.1

3. RXN-11477, EC 4.2.1.59
   3-Hydroxyglutaryl-ACP-methyl-ester -> Enoylglutaryl-ACP-methyl-esters + H2O  (cytosol)
   Genes: BDF26625.1

4. 3-oxo-pimeloyl-[acp] methyl ester reductase, EC 1.1.1.100
   3-Ketopimeloyl-ACP-methyl-esters + NADPH + H+ <-> NADP + 3-hydroxypimeloyl-ACP-methyl-esters  (cytosol)
   Genes: BDF26628.1

5. RXN-11481, EC 4.2.1.59
   3-hydroxypimeloyl-ACP-methyl-esters -> Enoylpimeloyl-ACP-methyl-esters + H2O  (cytosol)
   Genes: BDF26625.1

6. biotin synthase, EC 2.8.1.6
   2 S-Adenosyl-L-methionine + L-Cysteine + Dethiobiotin -> L-Alanine + 2 L-Methionine + BIOT + 2 5'-Deoxyadenosine  (cytosol)
   Genes: BDF22465.1

Genes: BDF26628.1, BDF26625.1, BDF26627.1, BDF22465.1